One subsystem of 1427374.3 (emmamglass/Bacterial_Pathogens_GENRE_Database), a genome-scale metabolic model of Streptococcus agalactiae CNCTC 10/84: 10 reactions and 17 genes.
The model file names no subsystems; reactions are grouped by the subsystem or pathway that their identifiers have in BiGG, VMH, KEGG or MetaCyc, so a group may be only a fragment of its pathway.
Gene identifiers with a prefix, such as bhk:B4U37_06930, appear to be sequence matches in KEGG and can belong to other species.

- H2O + 5-Amino-6--5-phosphoribitylaminouracil => Phosphate + 4--1-D-Ribitylamino-5-aminouracil in the cytosol. 5-amino-6-(5-phosphoribitylamino)uracil phosphatase (EC 3.1.3.-, 3.1.3.104), encoded by bhk:B4U37_06930 or sagn:W903_0420 or eas:Entas_1330 or bmet:BMMGA3_09445 or vig:BKP57_17365 or plen:EIM92_08715 or bso:BSNT_06749 or grc:GI584_04665 or bae:BATR1942_15815 or pao:Pat9b_1043.
- 4--1-D-Ribitylamino-5-aminouracil + 3-4-dihydroxy-2-butanone4-phosphate => 6-7-Dimethyl-8--1-D-ribityllumazine + 2 H2O + Phosphate + H+ in the cytosol. 5-amino-6-(D-ribitylamino)uracil butanedionetransferase (EC 2.5.1.78), encoded by sag:SAG0749.
- H+ + 2 6-7-Dimethyl-8--1-D-ribityllumazine => Riboflavin + 4--1-D-Ribitylamino-5-aminouracil in the cytosol. 6,7-Dimethyl-8-(1-D-ribityl)lumazine:6,7-dimethyl-8-(1-D-ribityl) (EC 2.5.1.9), encoded by sagn:W903_0833.
- Riboflavin + ATP <=> ADP + FMN in the cytosol. ATP:riboflavin 5'-phosphotransferase (EC 2.7.1.26), encoded by sbr:SY1_23010 or clo:HMPREF0868_0253 or sagn:W903_1069.
- ATP + FMN => FAD + PPi in the cytosol. ATP:FMN adenylyltransferase (EC 2.7.7.2), encoded by sbr:SY1_23010 or clo:HMPREF0868_0253 or sagn:W903_1069.
- H2O + FMN => Phosphate + H+ + Riboflavin in the cytosol. Fmn Hydrolase (EC 3.1.3.-, 3.1.3.102, 3.1.3.2), encoded by eas:Entas_1330 or pao:Pat9b_1043.
- D-Ribulose5-phosphate => Formate + 3-4-dihydroxy-2-butanone4-phosphate + H+ in the cytosol. 3,4-Dihydroxy-2-butanone 4-phosphate synthase (EC 4.1.99.12), encoded by san:gbs0769.
- 3 H2O + GTP => 2,5-Diamino-6-(5'-phosphoribosylamino)-4-pyrimidineone + PPi + Formate + 3 H+ in the cytosol. GTP 7,8-8,9-dihydrolase (diphosphate-forming) (EC 3.5.4.25), encoded by san:gbs0769.
- H2O + H+ + 2,5-Diamino-6-(5'-phosphoribosylamino)-4-pyrimidineone => 5-Amino-6--5-phosphoribosylaminouracil + NH3 in the cytosol. 2,5-Diamino-6-hydroxy-4-(5-phosphoribosylamino)-pyrimidine 2-aminohydrolase (EC 3.5.4.26), encoded by sagn:W903_0832.
- NADP + 5-Amino-6--5-phosphoribitylaminouracil <=> NADPH + H+ + 5-Amino-6--5-phosphoribosylaminouracil in the cytosol. 5-Amino-6-(5-Phosphoribitylamino)Uracil:Nadp+ 1'-Oxidoreductase (EC 1.1.1.193), encoded by sagn:W903_0832.

Subsystem: Riboflavin metabolism